One subsystem of Lactobacillus paracollinoides strain TMW 1.1995 (Tjmoutinho/Lactobacillus), a genome-scale metabolic model of Secundilactobacillus paracollinoides: 11 reactions and 27 genes.
The model file names no subsystems; reactions are grouped by the subsystem or pathway that their identifiers have in BiGG, VMH, KEGG or MetaCyc, so a group may be only a fragment of its pathway.

1. ATP:D-ribulose 5-phosphotransferase, EC 2.7.1.16, 2.7.1.47
   ATP + D-Ribulose ⇌ ADP + H+ + D-Ribulose5-phosphate  (cytosol)
   Genes: 240427_._21_._peg_._1684 or 240427_._21_._peg_._502

2. D-xylose aldose-ketose-isomerase, EC 5.3.1.5
   Xylose ⇌ D-Lyxulose  (cytosol)
   Genes: 240427_._21_._peg_._1531 or (240427_._21_._peg_._2301 or 240427_._21_._peg_._2767 or 240427_._21_._peg_._2768)

3. ATP:D-xylulose 5-phosphotransferase, EC 2.7.1.17
   ATP + D-Lyxulose ⇌ ADP + H+ + D-Xylulose5-phosphate  (cytosol)
   Genes: 240427_._21_._peg_._1195 or 240427_._21_._peg_._1532

4. L-ribulose-5-phosphate 4-epimerase, EC 5.1.3.4
   L-ribulose-5-phosphate ⇌ D-Xylulose5-phosphate  (cytosol)
   Genes: 240427_._21_._peg_._1685

5. UTP:alpha-D-glucose-1-phosphate uridylyltransferase, EC 2.7.7.9
   UTP + Glucose-1-phosphate ⇌ PPi + UDP-glucose  (cytosol)
   Genes: 240427_._21_._peg_._2560 or 240427_._21_._peg_._7

6. 2-Dehydro-3-deoxy-D-gluconate:NAD+ 5-oxidoreductase, EC 1.1.1.125, 1.1.1.127
   NAD + 2-keto-3-deoxygluconate ⇌ NADH + H+ + 2,5-Diketo-3-deoxy-D-gluconate  (cytosol)
   Genes: (240427_._21_._peg_._1434 or 240427_._21_._peg_._702) or (240427_._21_._peg_._1434 or 240427_._21_._peg_._702)

7. L-Arabitol:NADP+ 1-oxidoreductase, EC 1.1.1.21
   NADP + L-Lyxitol ⇌ NADPH + H+ + L-Arabinose  (cytosol)
   Genes: 240427_._21_._peg_._1444 or 240427_._21_._peg_._2657 or 240427_._21_._peg_._2800 or 240427_._21_._peg_._2802 or 240427_._21_._peg_._504 or 240427_._21_._peg_._556 or 240427_._21_._peg_._795

8. L-Arabinose aldose-ketose-isomerase, EC 5.3.1.4
   L-Arabinose ⇌ L-Ribulose  (cytosol)
   Genes: 240427_._21_._peg_._1686 or 240427_._21_._peg_._1687

9. ATP:L-ribulose 5-phosphotransferase, EC 2.7.1.16
   ATP + L-Ribulose ⇌ ADP + H+ + L-ribulose-5-phosphate  (cytosol)
   Genes: 240427_._21_._peg_._1684

10. L-ribulose-5-phosphate 3-epimerase, EC 5.-.-.-, 5.1.3.1, 5.1.3.22
   L-ribulose-5-phosphate ⇌ L-Xylulose 5-phosphate  (cytosol)
   Genes: 240427_._21_._peg_._1625 or 240427_._21_._peg_._3304 or 240427_._21_._peg_._506

11. L-xylulose 1-phosphate glycolaldehyde-lyase (glycerone-phosphate-forming), EC 4.1.2.19
   L-Xylulose 1-phosphate ⇌ Glycerone-phosphate + Glycolaldehyde  (cytosol)
   Genes: 240427_._21_._peg_._3535 or 240427_._21_._peg_._777

Genes: 240427_._21_._peg_._1195, 240427_._21_._peg_._1532, 240427_._21_._peg_._1685, 240427_._21_._peg_._1684, 240427_._21_._peg_._502, 240427_._21_._peg_._1686, 240427_._21_._peg_._1687, 240427_._21_._peg_._1531, 240427_._21_._peg_._2301, 240427_._21_._peg_._2767, 240427_._21_._peg_._2768, 240427_._21_._peg_._2560, 240427_._21_._peg_._7, 240427_._21_._peg_._1434, 240427_._21_._peg_._702, 240427_._21_._peg_._1625, 240427_._21_._peg_._3304, 240427_._21_._peg_._506, 240427_._21_._peg_._1444, 240427_._21_._peg_._2657, 240427_._21_._peg_._2800, 240427_._21_._peg_._2802, 240427_._21_._peg_._504, 240427_._21_._peg_._556, 240427_._21_._peg_._795, 240427_._21_._peg_._3535, 240427_._21_._peg_._777

Subsystem: Pentose and glucuronate interconversions